Nitrotoluene degradation in Janibacter terrae
Subsystem of 103817.8 (emmamglass/ProbioticsAndWomensHealth), a genome-scale metabolic model of Janibacter terrae. It holds 3 reactions and 1 gene.
The model file names no subsystems; reactions are grouped by the subsystem or pathway that their identifiers have in BiGG, VMH, KEGG or MetaCyc, so a group may be only a fragment of its pathway.
Gene identifiers with a prefix, such as jte:ASJ30_08020, appear to be sequence matches in KEGG and can belong to other species.

1. rxn07804, EC 1.-.-.-
   Trinitrotoluene + 2 NADPH + 2 H+ <-> 4-Hydroxylamino-2,6-dinitrotoluene + H2O + 2 NADP  (cytosol)
   Genes: jte:ASJ30_08020

2. rxn07807, EC 1.-.-.-
   2 NADH + 2 H+ + Trinitrotoluene <-> H2O + 2 NAD + 4-Hydroxylamino-2,6-dinitrotoluene  (cytosol)
   Genes: jte:ASJ30_08020

3. rxn07832, EC 1.-.-.-
   2 NADH + 2 H+ + Trinitrotoluene <-> 2-Hydroxylamino-4,6-dinitrotoluene + H2O + 2 NAD  (cytosol)
   Genes: jte:ASJ30_08020